AGORA2 Streptococcus agalactiae BSU447: Purine synthesis
Organism: Streptococcus agalactiae BSU447
11 reactions and 11 genes.

1. adenylsuccinate lyase (ADSL1r), EC 4.3.2.2
   N6-(1,2-Dicarboxyethyl)-AMP <-> AMP + Fumarate  (cytosol)
   Genes: (SAG0096_RS111470 or WP_000572887.1) or (WP_000572887.1 or SAG0096_RS111470)

2. adenylosuccinate lyase (ADSL2r), EC 4.3.2.2
   (S)-2-[5-Amino-1-(5-phospho-D-ribosyl)imidazole-4-carboxamido]succinate <-> 5-Amino-1-(5-Phospho-D-ribosyl)imidazole-4-carboxamide + Fumarate  (cytosol)
   Genes: (WP_000572887.1 or SAG0096_RS111470) or (SAG0096_RS111470 or WP_000572887.1)

3. Phosphoribosylaminoimidazolecarboxamide Formyltransferase (AICART), EC 2.1.2.3
   10-Formyltetrahydrofolate + 5-Amino-1-(5-Phospho-D-ribosyl)imidazole-4-carboxamide <-> 5-Formamido-1-(5-phospho-D-ribosyl)imidazole-4-carboxamide + 5,6,7,8-Tetrahydrofolate  (cytosol)
   Genes: 1105280.3.2122_12.peg

4. IMP Cyclohydrolase (IMPC), EC 2.1.2.3, 3.5.4.10
   Water + IMP <-> 5-Formamido-1-(5-phospho-D-ribosyl)imidazole-4-carboxamide  (cytosol)
   Genes: 1105280.3.2122_12.peg

5. Glutamine Phosphoribosyldiphosphate Amidotransferase (GLUPRT), EC 2.4.2.14
   L-glutamine + Water + 5-Phospho-alpha-D-ribose 1-diphosphate -> L-glutamate + Diphosphate + 5-Phospho-beta-D-ribosylamine  (cytosol)
   Genes: 1105280.3.2126.peg

6. phosphoribosylglycinamide synthetase (PRAGS), EC 6.3.4.13
   ATP + Glycine + 5-Phospho-beta-D-ribosylamine -> ADP + N1-(5-Phospho-D-ribosyl)glycinamide + proton + hydrogenphosphate  (cytosol)
   Genes: 1105280.3.2109.peg

7. phosphoribosylglycinamide formyltransferase, irreversible (GARFTi), EC 2.1.2.2
   10-Formyltetrahydrofolate + N1-(5-Phospho-D-ribosyl)glycinamide -> N2-Formyl-N1-(5-phospho-D-ribosyl)glycinamide + proton + 5,6,7,8-Tetrahydrofolate  (cytosol)
   Genes: 1105280.3.2124_3.peg

8. Phosphoribosylformylglycinamidine Synthase (PRFGS), EC 6.3.5.3
   ATP + N2-Formyl-N1-(5-phospho-D-ribosyl)glycinamide + L-glutamine + Water -> ADP + 2-(Formamido)-N1-(5-phospho-D-ribosyl)acetamidine + L-glutamate + proton + hydrogenphosphate  (cytosol)
   Genes: 1105280.3.2127_5_6.peg or 1105280.3.2127_5_6.peg

9. phosphoribosylaminoimidazole synthase (PRAIS), EC 6.3.3.1
   ATP + 2-(Formamido)-N1-(5-phospho-D-ribosyl)acetamidine -> ADP + 5-amino-1-(5-phospho-D-ribosyl)imidazole + 2 proton + hydrogenphosphate  (cytosol)
   Genes: 1105280.3.2125_8.peg

10. Phosphoribosylaminoimidazole carboxylase (AIRC4), EC 4.1.1.21
   5-amino-1-(5-phospho-D-ribosyl)imidazole + ATP + Bicarbonate -> 5-amino-1-(5-phospho-D-ribosyl)imidazole-4-carboxylate + ADP + proton + hydrogenphosphate  (cytosol)
   Genes: 1105280.3.2107_9.peg or 1105280.3.2108_22.peg

11. phosphoribosylaminoimidazolesuccinocarboxamide synthase (PRASCSi), EC 6.3.2.6
   5-amino-1-(5-phospho-D-ribosyl)imidazole-4-carboxylate + L-aspartate + ATP -> (S)-2-[5-Amino-1-(5-phospho-D-ribosyl)imidazole-4-carboxamido]succinate + ADP + proton + hydrogenphosphate  (cytosol)
   Genes: 1105280.3.2128_10.peg